One subsystem of AGORA2 Campylobacter jejuni subsp jejuni LMG 23210, a genome-scale metabolic model of Campylobacter jejuni subsp jejuni LMG 23210, version 2.01: 18 reactions and 3 genes.

reaction | equation | compartment | EC | gene rule | PMID
Hydrolysis of L-alanyl-L-aspartate | L-alanyl-L-aspartate + H2O <-> L-alanine + L-aspartate | cytosol | 3.4.11.23 | CJE95_RS02660 or CJE95_RS01215 or CJE95_RS02850 | -
Hydrolysis of L-alanyl-L-glutamine | L-alanyl-L-glutamine + H2O <-> L-alanine + L-glutamine | cytosol | 3.4.11.23 | CJE95_RS02660 or CJE95_RS01215 or CJE95_RS02850 | -
Hydrolysis of L-alanyl-L-glutamate | L-alanyl-L-glutamate + H2O <-> L-alanine + L-glutamate | cytosol | 3.4.11.23 | CJE95_RS02660 or CJE95_RS01215 or CJE95_RS02850 | -
Hydrolysis of L-alanylglycine | L-alanylglycine + H2O <-> L-alanine + Glycine | cytosol | 3.4.11.23 | CJE95_RS02660 or CJE95_RS01215 or CJE95_RS02850 | -
Hydrolysis of L-alanyl-L-histidine | L-alanyl-L-histidine + H2O <-> L-alanine + L-histidine | cytosol | 3.4.11.23 | CJE95_RS02660 or CJE95_RS01215 or CJE95_RS02850 | -
Hydrolysis of L-alanyl-L-leucine | L-alanyl-L-leucine + H2O <-> L-alanine + L-leucine | cytosol | 3.4.11.23 | CJE95_RS02660 or CJE95_RS01215 or CJE95_RS02850 | -
Hydrolysis of L-alanyl-L-threonine | L-alanyl-L-threonine + H2O <-> L-alanine + L-threonine | cytosol | 3.4.11.23 | CJE95_RS02660 or CJE95_RS01215 or CJE95_RS02850 | -
Hydrolysis of L-methionyl-L-alanine | H2O + L-methionyl-L-alanine <-> L-alanine + L-methionine | cytosol | 3.4.11.23 | CJE95_RS02660 or CJE95_RS01215 or CJE95_RS02850 | -
Hydrolysis of Glycyl-L-methionine | Glycyl-L-methionine + H2O <-> Glycine + L-methionine | cytosol | 3.4.11.23 | CJE95_RS02660 or CJE95_RS01215 or CJE95_RS02850 | -
Hydrolysis of Glycyl-L-asparagine | Glycyl-L-asparagine + H2O <-> L-asparagine + Glycine | cytosol | 3.4.11.23 | CJE95_RS02660 or CJE95_RS01215 or CJE95_RS02850 | -
Hydrolysis of Glycyl-L-aspartate | Glycyl-L-aspartate + H2O <-> L-aspartate + Glycine | cytosol | 3.4.11.23 | CJE95_RS02660 or CJE95_RS01215 or CJE95_RS02850 | -
Hydrolysis of Glycyl-L-glutamine | Glycyl-L-glutamine + H2O <-> L-glutamine + Glycine | cytosol | 3.4.11.23 | CJE95_RS02660 or CJE95_RS01215 or CJE95_RS02850 | -
Hydrolysis of Glycyl-L-glutamate | Glycyl-L-glutamate + H2O <-> L-glutamate + Glycine | cytosol | 3.4.11.23 | CJE95_RS02660 or CJE95_RS01215 or CJE95_RS02850 | -
Hydrolysis of Glycylleucine | Glycylleucine + H2O <-> Glycine + L-leucine | cytosol | 3.4.11.2 | CJE95_RS02660 or CJE95_RS01215 or CJE95_RS02850 | -
Hydrolysis of Glycylphenylalanine | Glycylphenylalanine + H2O <-> Glycine + L-phenylalanine | cytosol | 3.4.11.2 | CJE95_RS02660 or CJE95_RS01215 or CJE95_RS02850 | -
Hydrolysis of Prolylglycine | Glycylproline + H2O <-> Glycine + L-proline | cytosol | 3.4.13.18 | CJE95_RS02660 or CJE95_RS01215 or CJE95_RS02850 | -
Hydrolysis of Glycyl-L-tyrosine | Glycyl-L-tyrosine + H2O <-> Glycine + L-tyrosine | cytosol | 3.4.11.23 | CJE95_RS02660 or CJE95_RS01215 or CJE95_RS02850 | -
Gly-Cys aminopeptidase | Gly-Cys + H2O -> L-cysteine + Glycine | cytosol | - | CJE95_RS02660 or CJE95_RS01215 or CJE95_RS02850 | -

Genes: CJE95_RS02660, CJE95_RS01215, CJE95_RS02850

Subsystem: Peptide metabolism